One subsystem of AGORA2 Salmonella enterica subsp enterica serovar Enteritidis str 596866 22, a genome-scale metabolic model of Salmonella enterica subsp enterica serovar Enteritidis str 596866 22, version 2.01: 5 reactions and 6 genes.

- L-Carnitinyl-CoA <=> crotonobetainyl-CoA + H2O in the cytosol. Carnityl-CoA dehydratse (EC 4.2.1.149), encoded by SEEE6622_RS37350.
- 2,3-Dihydroxybenzoate + ATP + H+ => (2,3-Dihydroxybenzoyl)adenylate + Diphosphate in the cytosol. 2,3-dihydroxybenzoate adenylate synthase (EC 2.7.7.58), encoded by SEEE6622_RS35140.
- NADP+ + Protein dithiol <=> H+ + NADPH + Protein disulfide in the cytosol. NADPH protein-disulfide oxidoreductase, encoded by SEEE6622_RS33655.
- Ubiquinone-8 + Tricarballylate => cis-Aconitate + Ubiquinol-8 in the cytosol. Tricarballylate oxidase, encoded by SEEE6622_RS34665 and SEEE6622_RS34660.
- H2O + Peptide-L-methionine + Oxidized thioredoxin <=> Peptide-L-methionine (R)-S-oxide + Reduced thioredoxin in the cytosol. Peptide-methionine thioredoxin-disulfide S-oxidoreductase, encoded by SEEE6622_RS32115.

Genes: SEEE6622_RS37350, SEEE6622_RS35140, SEEE6622_RS33655, SEEE6622_RS34665, SEEE6622_RS34660, SEEE6622_RS32115

Subsystem: Others